Path2Models BMID000000142460: D-Glutamine and D-glutamate metabolism
Organism: Mycobacterium canettii CIPT 140060008
6 reactions and 10 genes.
The model assigns no subsystems; reactions are grouped by the KEGG pathway of their KEGG reaction, so a group may be only a fragment of its pathway. Arrows are two-way because the pipeline did not curate directions.

1. UDP-N-acetylmuramoyl-L-alanine:D-glutamate ligase(ADP-forming) (MNXR5205_i), EC 6.3.2.9
   H(+) + ADP + phosphate + UDP-N-acetylmuramoyl-L-alanyl-D-glutamate(4-) <=> UDP-N-acetylmuramoyl-L-alaninate(3-) + ATP + D-glutamate  (intracellular)
   Genes: BN44_50088

2. glutamate racemase (MNXR31606_i), EC 5.1.1.3
   L-glutamate <=> D-glutamate  (intracellular)
   Genes: BN44_11504

3. UDP-N-acetylmuramate:L-alanine ligase (ADP-forming) (MNXR55986_i), EC 6.3.2.8
   H(+) + UDP-N-acetylmuramoyl-L-alaninate(3-) + ADP + phosphate <=> ATP + L-alanine zwitterion + UDP-N-acetyl-alpha-D-muramate  (intracellular)
   Genes: BN44_50084

4. L-Glutamine amidohydrolase (MNXR32746_i), EC 1.4.1.13, 1.4.7.1, 3.5.1.2, 3.5.1.38, 4.3.3.6, 6.3.5.4, 6.3.5.5
   H2O + L-glutamine zwitterion <=> NH4(+) + L-glutamate  (intracellular)
   Genes: BN44_40141 or BN44_50159 or BN44_50161 or BN44_60330

5. L-glutamate:NAD+ oxidoreductase (deaminating) (MNXR32818_i), EC 1.4.1.2, 1.4.1.3, 1.4.1.4
   H2O + NAD(+) + L-glutamate <=> H(+) + NADH(2-) + NH4(+) + 2-oxoglutarate  (intracellular)
   Genes: BN44_50461 or BN44_120285 or BN44_120286

6. L-Glutamate:NADP+ oxidoreductase (deaminating) (MNXR33333_i), EC 1.4.1.13, 1.4.1.2, 1.4.1.3, 1.4.1.4
   H2O + NADP(+) + L-glutamate <=> H(+) + NH4(+) + 2-oxoglutarate + NADPH  (intracellular)
   Genes: BN44_120285 or BN44_120286 or BN44_50461